One subsystem of KBase model GCF_001046955.1, a genome-scale metabolic model of Marinovum algicola DG 898: 4 reactions and 5 genes.
The model file names no subsystems; reactions are grouped by the subsystem or pathway that their identifiers have in BiGG, VMH, KEGG or MetaCyc, so a group may be only a fragment of its pathway.

- 2,4-Dihydroxyhept-2-enedioate -> Pyruvate + 4-Oxobutanoate in the cytosol. rxn01203 (EC 4.1.2.-), encoded by MALG_RS05375.
- H+ + L-Tyrosine -> CO2 + Tyramine in the cytosol. L-tyrosine carboxy-lyase (tyramine-forming) (EC 4.1.1.25, 4.1.1.28), encoded by MALG_RS00635 and MALG_RS16255.
- H+ + 5-Carboxy-2-oxohept-3-enedioate -> CO2 + 2-Hydroxyhepta-2,4-dienedioate in the cytosol. 5-Oxopent-3-ene-1,2,5-tricarboxylate carboxy-lyase (EC 4.1.1.68), encoded by MALG_RS01225 and MALG_RS22525.
- 2-Hydroxyhepta-2,4-dienedioate -> 2-Oxohept-3-enedioate in the cytosol. rxn02885 (EC 5.3.2.M1, 5.3.3.-), encoded by MALG_RS01225 and MALG_RS22525.

Genes: MALG_RS01225, MALG_RS22525, MALG_RS05375, MALG_RS00635, MALG_RS16255

Subsystem: Tyrosine metabolism